AC (cumbof/muODE): L-aspartate degradation I
Organism: an organism or community that the file does not name
7 reactions and 4 genes.

reaction | equation | compartment | EC | gene rule | PMID
L-Aspartate:2-oxoglutarate aminotransferase | 2-Oxoglutarate + L-Aspartate <=> L-Glutamate + Oxaloacetate | cytosol | 2.6.1.1, 2.6.1.57, 2.6.1.27 | CP102254_1_1375 or CP102254_1_2541 or CP102254_1_405 or CP102254_1_563 | -
L-Phenylalanine:2-oxoglutarate aminotransferase | 2-Oxoglutarate + L-Phenylalanine <=> L-Glutamate + Phenylpyruvate | cytosol | 2.6.1.1, 2.6.1.57, 2.6.1.27 | CP102254_1_1375 or CP102254_1_2541 or CP102254_1_405 or CP102254_1_563 | -
L-Tyrosine:2-oxoglutarate aminotransferase | 2-Oxoglutarate + L-Tyrosine <=> L-Glutamate + p-hydroxyphenylpyruvate | cytosol | 2.6.1.1, 2.6.1.57, 2.6.1.27 | CP102254_1_1375 or CP102254_1_2541 or CP102254_1_405 or CP102254_1_563 | -
L-Cysteine:2-oxoglutarate aminotransferase | 2-Oxoglutarate + L-Cysteine <=> L-Glutamate + Mercaptopyruvate | cytosol | 2.6.1.1, 2.6.1.57, 2.6.1.27 | CP102254_1_1375 or CP102254_1_2541 or CP102254_1_405 or CP102254_1_563 | -
L-Cysteate:2-oxoglutarate aminotransferase | 2-Oxoglutarate + L-Cysteate <=> L-Glutamate + 3-Sulfopyruvate | cytosol | 2.6.1.1, 2.6.1.57, 2.6.1.27 | CP102254_1_1375 or CP102254_1_2541 or CP102254_1_405 or CP102254_1_563 | -
3-Sulfino-L-alanine:2-oxoglutarate aminotransferase | 2-Oxoglutarate + 3-Sulfinoalanine <=> L-Glutamate + 3-Sulfinopyruvate | cytosol | 2.6.1.1, 2.6.1.57, 2.6.1.27 | CP102254_1_1375 or CP102254_1_2541 or CP102254_1_405 or CP102254_1_563 | -
L-erythro-4-Hydroxyglutamate:2-oxoglutarate aminotransferase | 2-Oxoglutarate + (2S,4R)-2-amino-4-hydroxypentanedioate <=> L-Glutamate + (2R)-2-hydroxy-4-oxopentanedioate | cytosol | 2.6.1.1, 2.6.1.57, 2.6.1.27 | CP102254_1_1375 or CP102254_1_2541 or CP102254_1_405 or CP102254_1_563 | -